AGORA2 Escherichia coli O104 H4 str 2009EL 2071: Fluorobenzoate degradation
Organism: Escherichia coli O104 H4 str 2009EL 2071
3 reactions and 1 gene.

1. 3-fluorocyclohexadiene-cis,cis-1,2-diol-1-carboxylate:NAD+oxidoreductase (decarboxylating) (3FCHDCOR)
   3-Fluorocyclohexadiene-cis,cis-1,2-diol-1-carboxylate + Nicotinamide adenine dinucleotide => 3-Fluorocatechol + Carbon dioxide + Nicotinamide adenine dinucleotide - reduced  (cytosol)
   Genes: WP_000347664.1

2. 4-fluorocyclohexadiene-cis,cis-1,2-diol-1-carboxylate:NAD+oxidoreductase (decarboxylating) (4FCHDCOR)
   4-Fluorocyclohexadiene-cis,cis-1,2-diol-1-carboxylate + Nicotinamide adenine dinucleotide <=> 4-Fluorocatechol + Carbon dioxide + Nicotinamide adenine dinucleotide - reduced  (cytosol)
   Genes: WP_000347664.1

3. 5-Fluorocyclohexadiene-cis,cis-1,2-diol-1-carboxylate:NAD+oxidoreductase (decarboxylating) (5FCHDCOR)
   5-Fluorocyclohexadiene-cis,cis-1,2-diol-1-carboxylate + Nicotinamide adenine dinucleotide <=> 4-Fluorocatechol + Carbon dioxide + Nicotinamide adenine dinucleotide - reduced  (cytosol)
   Genes: WP_000347664.1